Arginine and proline metabolism in Dorea formicigenerans ATCC 27755
Subsystem of AGORA 1.03 Dorea formicigenerans ATCC 27755, a genome-scale metabolic model of Dorea formicigenerans ATCC 27755. It holds 17 reactions and 19 genes.

1. 1-Pyrroline-4-hydroxy-2-carboxylate aminohydrolase (decyclizing) (1P4H2CBXLAH)
   1-Pyrroline-4-hydroxy-2-carboxylate + Water + proton <=> 2,5-Dioxopentanoate + Ammonium  (cytosol)
   Genes: g.1356.peg.1499

2. acetylornithine transaminase (ACOTA), EC 2.6.1.11
   N(2)-acetyl-L-ornithine + 2-Oxoglutarate <=> 2-acetamido-5-oxopentanoate + L-glutamate(1-)  (cytosol)
   Genes: 411461.4.peg.2261

3. glutamate 5-kinase (GLU5K), EC 2.7.2.11
   ATP + L-glutamate(1-) => ADP + L-Glutamate 5-phosphate  (cytosol)
   Genes: 411461.4.peg.1674

4. Glutamate-5-semialdehyde dehydrogenase, reversible (G5SDr)
   L-Glutamate 5-phosphate + proton + Nicotinamide adenine dinucleotide phosphate - reduced <=> L-Glutamate 5-semialdehyde + Nicotinamide adenine dinucleotide phosphate + hydrogenphosphate  (cytosol)
   Genes: 411461.4.peg.2266

5. ornithine transacetylase (ORNTAC), EC 2.3.1.35
   N(2)-acetyl-L-ornithine + L-glutamate(1-) <=> N-acetyl-L-glutamate(2-) + Ornithine  (cytosol)
   Genes: 411461.4.peg.2263 or 411461.4.peg.989

6. acetylglutamate kinase (ACGK), EC 2.7.2.8
   N-acetyl-L-glutamate(2-) + ATP => N-acetyl-L-gamma-glutamyl phosphate(3-) + ADP  (cytosol)
   Genes: 411461.4.peg.2262

7. Adenosylmethionine decarboxylase (ADMDCr)
   S-Adenosyl-L-methionine + proton <=> S-Adenosylmethioninamine + carbon dioxide  (cytosol)

8. allophanate hydrolase (ALPHNH), EC 3.5.1.54
   Allophanate + Water + 3 proton => 2 carbon dioxide + 2 Ammonium  (cytosol)
   Genes: g.1356.peg.741 and g.1356.peg.799

9. Carbamate kinase (CBMK)
   ATP + carbon dioxide + Ammonium => ADP + Carbamoyl phosphate + 2 proton  (cytosol)
   Genes: g.1356.peg.1995 or g.1356.peg.1753

10. N-acetylornithine carbamoyltransferase (ACOCT)
   N(2)-acetyl-L-ornithine + Carbamoyl phosphate => N-Acetyl-L-citrulline + hydrogenphosphate  (cytosol)
   Genes: 411461.4.peg.336

11. L-Erythro-4-Hydroxyglutamate:2-Oxoglutarate Aminotransferase (EHGLAT), EC 2.6.1.23
   2-Oxoglutarate + erythro-4-hydroxy-L-glutamate(1-) => 4-hydroxy-2-oxoglutarate(2-) + L-glutamate(1-)  (cytosol)
   Genes: g.1356.peg.1982 or g.1356.peg.2588

12. 2-dehydro-3-deoxy-phosphogluconate aldolase (DDPGA), EC 4.1.3.16, 4.1.3.42
   4-hydroxy-2-oxoglutarate(2-) <=> glyoxylate + pyruvate  (cytosol)
   Genes: (g.1356.peg.797 and g.1356.peg.797) or g.1356.peg.797

13. gamma-glutamyl-gamma aminobutyric acid dehydrogenase (GGGABADr), EC 1.2.1.-
   gamma-glutamyl-gamma-butyraldehyde + Water + Nicotinamide adenine dinucleotide phosphate <=> gamma-glutamyl-gamma aminobutyric acid + 2 proton + Nicotinamide adenine dinucleotide phosphate - reduced  (cytosol)
   Genes: g.1356.peg.793

14. Gamma-glutamyl-gamma aminobutyric acid dehydrogenase, NAD (GGGABARr)
   gamma-glutamyl-gamma-butyraldehyde + Water + Nicotinamide adenine dinucleotide <=> gamma-glutamyl-gamma aminobutyric acid + 2 proton + Nicotinamide adenine dinucleotide - reduced  (cytosol)
   Genes: g.1356.peg.793

15. methylthioadenosine nucleosidase (MTAN), EC 3.2.2.16, 3.2.2.9
   5-Methylthioadenosine + Water => 5-Methylthio-D-ribose + Adenine  (cytosol)
   Genes: g.1356.peg.1062 and g.1356.peg.1062

16. L-ProlineNADP+ 5-oxidoreductase (P5CRyr)
   Nicotinamide adenine dinucleotide phosphate + L-proline <=> 1-Pyrroline-5-carboxylate + 2 proton + Nicotinamide adenine dinucleotide phosphate - reduced  (cytosol)
   Genes: 411461.4.peg.2963

17. L-ProlineNAD+ 5-Oxidoreductase (PRO1x), EC 1.5.1.2, 1.5.99.8
   Nicotinamide adenine dinucleotide + L-proline => 1-Pyrroline-5-carboxylate + 2 proton + Nicotinamide adenine dinucleotide - reduced  (cytosol)
   Genes: g.1356.peg.2590

Genes: g.1356.peg.1499, 411461.4.peg.2262, 411461.4.peg.336, 411461.4.peg.2261, g.1356.peg.741, g.1356.peg.799, g.1356.peg.1995, g.1356.peg.1753, g.1356.peg.797, g.1356.peg.1982, g.1356.peg.2588, 411461.4.peg.2266, g.1356.peg.793, 411461.4.peg.1674, g.1356.peg.1062, 411461.4.peg.2263, 411461.4.peg.989, 411461.4.peg.2963, g.1356.peg.2590